One subsystem of BT (cumbof/muODE), a genome-scale metabolic model of an organism or community that the file does not name: 3 reactions and 9 genes.

1. 2-alpha-L-FUcopyranosyl-beta-D-galactoside fucohydrolase, EC 3.2.1.63
   H2O + Methyl-2-alpha-L-fucopyranosyl-beta-D-galactoside → L-Fucose + Methyl beta-D-galactoside  (cytosol)
   Genes: CP092641_1_1030 or CP092641_1_1050 or CP092641_1_2038 or CP092641_1_2592 or CP092641_1_2623 or CP092641_1_3740 or CP092641_1_4362 or CP092641_1_4517 or CP092641_1_51

2. 1,2-alpha-L-fucosidase (HMO), EC 3.2.1.63
   H2O + 2-Fucosyllactose-c0 → LACT + L-Fucose  (cytosol)
   Genes: CP092641_1_1030 or CP092641_1_1050 or CP092641_1_2038 or CP092641_1_2592 or CP092641_1_2623 or CP092641_1_3740 or CP092641_1_4362 or CP092641_1_4517 or CP092641_1_51

3. 1,2-alpha-L-fucosidase, EC 3.2.1.63
   H2O + Difucosyllactose-c0 → L-Fucose + 3-fucosyllactose-c0  (cytosol)
   Genes: CP092641_1_1030 or CP092641_1_1050 or CP092641_1_2038 or CP092641_1_2592 or CP092641_1_2623 or CP092641_1_3740 or CP092641_1_4362 or CP092641_1_4517 or CP092641_1_51

Subsystem: 2FLHYD